One subsystem of AGORA 1.03 Clostridium spiroforme DSM 1552, a genome-scale metabolic model of Clostridium spiroforme DSM 1552: 11 reactions and 20 genes.

- 2 ATP + L-glutamine + H2O + Bicarbonate => 2 ADP + Carbamoyl phosphate + L-glutamate(1-) + 2 H+ + phosphate in the cytosol. Carbamoyl-Phosphate Synthase (Glutamine-Hydrolysing) (EC 6.3.5.5), encoded by (428126.7.peg.1314 and 428126.7.peg.1315) or 428126.7.peg.716.
- L-aspartate(1-) + Carbamoyl phosphate => N-Carbamoyl-L-aspartate + H+ + phosphate in the cytosol. aspartate carbamoyltransferase (EC 2.1.3.2), encoded by 428126.7.peg.1566.
- (S)-dihydroorotate + H2O <=> N-Carbamoyl-L-aspartate + H+ in the cytosol. Dihydroorotase (EC 3.5.2.3), encoded by 428126.7.peg.1567.
- ATP + L-glutamine + H2O + UTP => ADP + CTP + L-glutamate(1-) + 2 H+ + phosphate in the cytosol. CTP Synthase (Glutamine) (EC 6.3.4.2), encoded by 428126.7.peg.1317.
- (S)-dihydroorotate + Ubiquinone-8 => Orotate + Ubiquinol-8 in the cytosol. dihydoorotic acid dehydrogenase (quinone8), encoded by 428126.7.peg.1488 and 428126.7.peg.1568 and 428126.7.peg.1569.
- Orotate + 5-Phospho-alpha-D-ribose 1-diphosphate => Orotidine 5-phosphate + Diphosphate in the cytosol. Orotidine-5-phosphate pyrophosphate phosphoribosyltransferase, encoded by 428126.7.peg.183.
- H+ + Orotidine 5-phosphate => CO2 + UMP in the cytosol. Orotidine-5-Phosphate Decarboxylase (EC 4.1.1.23), encoded by 428126.7.peg.184.
- (S)-dihydroorotate + Menaquinone 8 => Menaquinol 8 + Orotate in the cytosol. dihydroorotic acid (menaquinone-8), encoded by 428126.7.peg.1488 or (428126.7.peg.1568 and 428126.7.peg.1569).
- (S)-dihydroorotate + Fumarate => Orotate + Succinate in the cytosol. Fumarate dependent DHORD (EC 1.3.98.1), no gene assigned.
- (S)-dihydroorotate + O2 => Hydrogen peroxide + Orotate in the cytosol. (S)-Dihydroorotateoxygen oxidoreductase (EC 1.3.99.11), encoded by 428126.7.peg.1488 and 428126.7.peg.1568 and 428126.7.peg.1569.
- alpha-D-Ribose 5-phosphate + uracil <=> H2O + Pseudouridine 5-phosphate in the cytosol. yUMP synthetase, encoded by (428126.7.peg.1105 and 428126.7.peg.1454 and 428126.7.peg.1623 and 428126.7.peg.46 and 428126.7.peg.705 and 428126.7.peg.81) or (428126.7.peg.1105 and 428126.7.peg.1586 and 428126.7.peg.1589 and 428126.7.peg.1623 and 428126.7.peg.46 and 428126.7.peg.642 and 428126.7.peg.705) or (428126.7.peg.1105 and 428126.7.peg.1623 and 428126.7.peg.46 and 428126.7.peg.642) or (428126.7.peg.1586 and 428126.7.peg.1589 and 428126.7.peg.1623 and 428126.7.peg.642) or (428126.7.peg.1586 and 428126.7.peg.1589 and 428126.7.peg.1623 and 428126.7.peg.705) or (428126.7.peg.1586 and 428126.7.peg.1623 and 428126.7.peg.46 and 428126.7.peg.642).

Genes: 428126.7.peg.1566, 428126.7.peg.1314, 428126.7.peg.1315, 428126.7.peg.716, 428126.7.peg.1317, 428126.7.peg.1488, 428126.7.peg.1568, 428126.7.peg.1569, 428126.7.peg.1567, 428126.7.peg.184, 428126.7.peg.183, 428126.7.peg.1105, 428126.7.peg.1454, 428126.7.peg.1623, 428126.7.peg.46, 428126.7.peg.705, 428126.7.peg.81, 428126.7.peg.1586, 428126.7.peg.1589, 428126.7.peg.642

Subsystem: Pyrimidine synthesis